Pantothenate and CoA biosynthesis in Amycolatopsis benzoatilytica AK 16/65
Subsystem of 1089544.3 (emmamglass/ProbioticsAndWomensHealth), a genome-scale metabolic model of Amycolatopsis benzoatilytica AK 16/65. It holds 13 reactions and 29 genes.
The model file names no subsystems; reactions are grouped by the subsystem or pathway that their identifiers have in BiGG, VMH, KEGG or MetaCyc, so a group may be only a fragment of its pathway.
Identifiers like now:GBF35_24325 are KEGG genes, often of other species, which seem to stand in for this genome's matching genes.

1. (R)-Pantoate:NADP+ 2-oxidoreductase (rxn37906_c), EC 1.1.1.169
   Pantoate + NADP <=> 2-Dehydropantoate + NADPH + H+  (cytosol)
   Genes: now:GBF35_24325 or metp:C1M51_11245 or amd:AMED_4576 or strf:ASR50_00925

2. 3-CH3-2-OXOBUTANOATE-OH-CH3-XFER-RXN (rxn30578_c), EC 2.1.2.11
   H2O + 3-Methyl-2-oxobutanoate + 5-10-Methylenetetrahydrofolate <=> Tetrahydrofolate + 2-Dehydropantoate  (cytosol)
   Genes: amyc:CU254_04420

3. Acetolactate Synthase (rxn33164_c), EC 2.2.1.6
   2 Pyruvate + H+ => ALCTT + CO2  (cytosol)
   Genes: amyc:CU254_31975 or amd:AMED_4571 or amyc:CU254_06850 or amyc:CU254_10980 or stsi:A4E84_22105 or amyc:CU254_06855 or amyc:CU254_32060 or amyc:CU254_12240 or amyc:CU254_00550

4. 2,3-Dihydroxy-3-Methylbutanoate:Nadp+ Oxidoreductase (Isomerizing) (rxn33637_c), EC 1.1.1.86
   NADPH + H+ + ALCTT <=> NADP + 2,3-Dihydroxy-isovalerate  (cytosol)
   Genes: amd:AMED_1687

5. 2,3-Dihydroxy-3-methylbutanoate hydro-lyase (rxn32553_c), EC 4.2.1.9
   2,3-Dihydroxy-isovalerate => H2O + 3-Methyl-2-oxobutanoate  (cytosol)
   Genes: amyc:CU254_06840

6. CoA:apo-[acyl-carrier-protein] pantetheinephosphotransferase (rxn06023_c), EC 2.7.8.-, 2.7.8.7
   apo-ACP + CoA <=> Adenosine 3-5-bisphosphate + ACP  (cytosol)
   Genes: amyc:CU254_34735 or acti:UA75_21480

7. ATP:pantothenate 4'-phosphotransferase (rxn02128_c), EC 2.7.1.33, 2.7.1.34
   Pantetheine + ATP <=> Phosphopantetheine + ADP + H+  (cytosol)
   Genes: amyc:CU254_36315 or amyc:CU254_40160 or cms:CMS2660

8. Pantetheine-Phosphate Adenylyltransferase (rxn32643_c), EC 2.7.7.3
   ATP + Phosphopantetheine => PPi + Dephospho-CoA  (cytosol)
   Genes: amyc:CU254_07310

9. Dephospho-Coa Kinase (rxn33067_c), EC 2.7.1.24
   Dephospho-CoA + ATP => ADP + CoA + H+  (cytosol)
   Genes: amyc:CU254_22845 or jte:ASJ30_08405 or amo:Anamo_1411 or arz:AUT26_10240 or cyi:CBM981_2086

10. ATP:pantothenate 4'-phosphotransferase (rxn12510_c), EC 2.7.1.33
   PAN + ATP <=> ADP + H+ + 4-phosphopantothenate  (cytosol)
   Genes: amyc:CU254_36315 or amyc:CU254_40160 or cms:CMS2660

11. (R)-4'-Phosphopantothenate:L-Cysteine Ligase (rxn09177_c), EC 6.3.2.5
   4-phosphopantothenate + CTP + L-Cysteine => PPi + CMP + 2 H+ + (R)-4'-Phosphopantothenoyl-L-cysteine  (cytosol)
   Genes: amyc:CU254_11520

12. N-[(R)-4'-Phosphopantothenoyl]-L-cysteine carboxy-lyase (rxn02341_c), EC 4.1.1.36
   (R)-4'-Phosphopantothenoyl-L-cysteine + H+ => Phosphopantetheine + CO2  (cytosol)
   Genes: amyc:CU254_11520 or mich:FJK98_32065

13. ATP:pantothenate 4'-phosphotransferase (rxn03047_c), EC 2.7.1.33
   N-Pantothenoylcysteine + ATP <=> ADP + H+ + (R)-4'-Phosphopantothenoyl-L-cysteine  (cytosol)
   Genes: amyc:CU254_36315 or amyc:CU254_40160 or cms:CMS2660

Genes: now:GBF35_24325, metp:C1M51_11245, amd:AMED_4576, strf:ASR50_00925, amyc:CU254_31975, amd:AMED_4571, amyc:CU254_06850, amyc:CU254_10980, stsi:A4E84_22105, amyc:CU254_06855, amyc:CU254_32060, amyc:CU254_12240, amyc:CU254_00550, amyc:CU254_11520, mich:FJK98_32065, amyc:CU254_34735, acti:UA75_21480, amyc:CU254_22845, jte:ASJ30_08405, amo:Anamo_1411, arz:AUT26_10240, cyi:CBM981_2086, amyc:CU254_36315, amyc:CU254_40160, cms:CMS2660, amyc:CU254_07310, amyc:CU254_06840, amyc:CU254_04420, amd:AMED_1687